Propanoate metabolism in Treponema denticola ATCC 33521
Subsystem of AGORA2 Treponema denticola ATCC 33521, a genome-scale metabolic model of Treponema denticola ATCC 33521, version 2.01. It holds 4 reactions and 4 genes.

- Acetoacetate + ATP + CoA -> Acetoacetyl-CoA + AMP + Diphosphate in the cytosol. Acetoacetyl Coenzyme A:Acetate Coa-Transferase (EC 6.2.1.16), encoded by unknown gene and (HMPREF9735_RS06580 or HMPREF9735_RS04795). Rhea 16120; KEGG R01357; MetaNetX MNXR95136.
- 2-Oxobutanoate + CoA -> Formate + Propanoyl-CoA in the cytosol. 2-Oxobutanoate formate lyase (EC 2.3.1.54), no gene assigned. MetaNetX MNXR3938.
- phosphate + Propanoyl-CoA -> CoA + Propanoyl phosphate in the cytosol. Phosphate acetyltransferase (EC 2.3.1.8), encoded by HMPREF9735_RS01810. MetaNetX MNXR4501.
- ADP + Propanoyl phosphate <-> ATP + Propionate in the cytosol. Propionate kinase (EC 2.7.2.1), encoded by HMPREF9735_RS10235. MetaNetX MNXR4375.

Genes: HMPREF9735_RS06580, HMPREF9735_RS04795, HMPREF9735_RS10235, HMPREF9735_RS01810